Ubiquinone and other terpenoid-quinone biosynthesis in Enterococcus faecalis TX1341
Subsystem of AGORA2 Enterococcus faecalis TX1341, a genome-scale metabolic model of Enterococcus faecalis TX1341, version 2.01. It holds 25 reactions and 13 genes.

reaction | equation | compartment | EC | gene rule | PMID
Chorismate pyruvate lyase | chorismate => 4-hydroxybenzoate + Pyruvate | cytosol | 4.1.3.40 | - | -
Hydroxybenzoate octaprenyltransferase | 4-hydroxybenzoate + all-trans-Octaprenyl diphosphate => 3-Octaprenyl-4-hydroxybenzoate + Diphosphate | cytosol | 2.5.1.39 | - | -
Octaprenyl-hydroxybenzoate decarboxylase | 3-Octaprenyl-4-hydroxybenzoate + H+ => 2-Octaprenylphenol + CO2 | cytosol | 4.1.1.- | WP_002355939.1 | -
2-Octaprenylphenol hydroxylase (anaerobic) | 2-Octaprenylphenol + 2 ATP + 3 H2O + NAD+ => 2-Octaprenyl-6-hydroxyphenol + 2 ADP + 3 H+ + NADH + 2 phosphate | cytosol | - | - | -
2-octaprenyl-6-hydroxyphenol methylase | 2-Octaprenyl-6-hydroxyphenol + S-Adenosyl-L-methionine => 2-Octaprenyl-6-methoxyphenol + S-Adenosyl-L-homocysteine + H+ | cytosol | 2.1.1.222, 2.1.1.64 | - | -
2-octaprenyl-6-methoxyphenol hydroxylase (anaerobic) | 2-Octaprenyl-6-methoxyphenol + 2 ATP + 3 H2O + NAD+ => 2-Octaprenyl-6-methoxy-1,4-benzoquinol + 2 ADP + 3 H+ + NADH + 2 phosphate | cytosol | 1.14.13.- | - | -
2-Octaprenyl-6-methoxy-benzoquinol methylase | 2-Octaprenyl-6-methoxy-1,4-benzoquinol + S-Adenosyl-L-methionine => 2-Octaprenyl-3-methyl-6-methoxy- 1,4-benzoquinol + S-Adenosyl-L-homocysteine + H+ | cytosol | 2.1.1.201 | - | -
2-Octaprenyl-3-methyl-6-methoxy-1,4-benzoquinol hydroxylase (anaerobic) | 2-Octaprenyl-3-methyl-6-methoxy- 1,4-benzoquinol + 2 ATP + 3 H2O + NAD+ => 2-Octaprenyl-3-methyl-5-hydroxy-6-methoxy-1,4-benzoquinol + 2 ADP + 3 H+ + NADH + 2 phosphate | cytosol | 1.14.13.- | - | -
3-Dimethylubiquinonol 3-methyltransferase | 2-Octaprenyl-3-methyl-5-hydroxy-6-methoxy-1,4-benzoquinol + S-Adenosyl-L-methionine => S-Adenosyl-L-homocysteine + H+ + Ubiquinol-8 | cytosol | 2.1.1.64 | - | -
S-adenosylmethione,2-demthylmenaquinone methyltransferase (menaquinone 7) | S-Adenosyl-L-homocysteine + Menaquinol 7 + NADP+ => 2-Demethylmenaquinone 7 + S-Adenosyl-L-methionine + NADPH | cytosol | - | - | -
1,4-dihydroxy-2-naphthoate polyprenyltransferase | 2-Demethylmenaquinone 7 + CO2 + NADH + Diphosphate => 1,4-Dihydroxy-2-naphthoate + all-trans-Heptaprenyl diphosphate + NAD+ | cytosol | 2.5.1.74 | - | -
1,4-dihydroxy-2-naphthoate octaprenyltransferase (EC 2.5.1.74) | 1,4-Dihydroxy-2-naphthoate + Phytyl diphosphate <=> CO2 + Demethylphylloquinone + H+ + Diphosphate | cytosol | 2.5.1.74 | WP_002360016.1 | -
1,4-dihydroxy-2-naphthoate octaprenyltransferase | 1,4-Dihydroxy-2-naphthoate + all-trans-Octaprenyl diphosphate => 2-Demethylmenaquinone 8 + CO2 + H+ + Diphosphate | cytosol | - | 749514.3.1724.peg or 749514.3.2188.peg | -
S-adenosylmethione:2-demthylmenaquinone methyltransferase (menaquinone 8) | 2-Demethylmenaquinone 8 + S-Adenosyl-L-methionine <=> S-Adenosyl-L-homocysteine + H+ + Menaquinone 8 | cytosol | - | - | -
1,4-dihydroxy-2-naphthoate octaprenyltransferase | 1,4-Dihydroxy-2-naphthoate + H+ + all-trans-Octaprenyl diphosphate => 2-Demethylmenaquinol 8 + CO2 + Diphosphate | cytosol | 2.5.1.74 | WP_002360016.1 | -
S-adenosylmethione:2-demthylmenaquinole methyltransferase (menaquinone 8) | 2-Demethylmenaquinol 8 + S-Adenosyl-L-methionine => S-Adenosyl-L-homocysteine + H+ + Menaquinol 8 | cytosol | 2.1.1.163 | - | -
2 succinyl 6 hydroxy 2 4 cyclohexadiene 1 carboxylate synthase | 2-Oxoglutarate + H+ + Isochorismate <=> 2-Succinyl-6-hydroxy-2,4-cyclohexadiene-1-carboxylate + CO2 + Pyruvate | cytosol | 4.2.99.20, 2.2.1.9 | - | -
O-succinylbenzoate-CoA synthase | 2-Succinyl-6-hydroxy-2,4-cyclohexadiene-1-carboxylate => H2O + o-Succinylbenzoate | cytosol | 4.2.1.- | 749514.3.1406.peg or 749514.3.1546.peg | -
o-succinylbenzoate-CoA ligase | ATP + CoA + o-Succinylbenzoate => AMP + Diphosphate + O-Succinylbenzoyl-CoA | cytosol | 6.2.1.26 | 749514.3.1542.peg | -
1,4-dihydroxy-2-naphthoyl-CoA synthase | H+ + O-Succinylbenzoyl-CoA => 1,4-Dihydroxy-2-naphthoyl-CoA + H2O | cytosol | - | HMPREF9517_RS11510 | -
1,4-dihydroxy-2-naphthoyl-CoA hydrolase | 1,4-Dihydroxy-2-naphthoyl-CoA + H2O => CoA + 1,4-Dihydroxy-2-naphthoate + H+ | cytosol | - | 749514.3.1540.peg | -
naphthoate synthase | O-Succinylbenzoyl-CoA => CoA + 1,4-Dihydroxy-2-naphthoate | cytosol | 4.1.3.36 | 749514.3.1541.peg | -
isochorismate synthase | chorismate <=> Isochorismate | cytosol | 5.4.99.6 | 749514.3.1543.peg | -
2-succinyl-5-enolpyruvyl-6-hydroxy-3-cyclohexene-1-carboxylic-acid synthase | 2-Oxoglutarate + H+ + Isochorismate => 2-Succinyl-5-enolpyruvyl-6-hydroxy-3-cyclohexene-1-carboxylate + CO2 | cytosol | 2.2.1.9 | 749514.3.1544.peg | -
2-succinyl-6-hydroxy-2,4-cyclohexadiene-1-carboxylate synthase | 2-Succinyl-5-enolpyruvyl-6-hydroxy-3-cyclohexene-1-carboxylate => 2-Succinyl-6-hydroxy-2,4-cyclohexadiene-1-carboxylate + Pyruvate | cytosol | 4.2.99.20 | 749514.3.1545.peg | -

Genes: WP_002360016.1, 749514.3.1724.peg, 749514.3.2188.peg, HMPREF9517_RS11510, 749514.3.1543.peg, 749514.3.1540.peg, 749514.3.1541.peg, WP_002355939.1, 749514.3.1544.peg, 749514.3.1545.peg, 749514.3.1542.peg, 749514.3.1406.peg, 749514.3.1546.peg